DL (cumbof/muODE): thiamine diphosphate biosynthesis III (Staphylococcus)
Organism: an organism or community that the file does not name
3 reactions and 2 genes.

1. 2-methyl-4-amino-5-hydroxymethylpyrimidine-diphosphate:4-methyl-5-(2-phosphoethyl)-thiazole 2-methyl-4-aminopyridine-5-methenyltransferase, EC 2.5.1.3
   4-Methyl-5--2-phosphoethyl-thiazole + 4-Amino-2-methyl-5-diphosphomethylpyrimidine → PPi + Thiamine phosphate  (cytosol)
   Genes: CP102280_1_1907

2. thiamin monophosphate phosphohydrolase, EC 3.1.3.100
   H2O + Thiamine phosphate → Phosphate + Thiamin  (cytosol)
   Genes: CP102280_1_1939

3. thiamine-phosphate diphosphorylase, EC 2.5.1.3
   H+ + 4-Amino-2-methyl-5-diphosphomethylpyrimidine + 2-(2-Carboxy-4-methylthiazol-5-yl)ethyl phosphate → PPi + CO2 + Thiamine phosphate  (cytosol)
   Genes: CP102280_1_1907